Core_model_1_0_0_alpha (Subasree514/Flux_Simulations): leucinebiosynthesis
Organism: an organism or community that the file does not name
5 reactions.

1. 2-ISOPROPYLMALATESYN-RXN:NIL, EC 2.3.3.13
   H2O + 2-KETO-ISOVALERATE + ACETYL-COA => H+ + 3-CARBOXY-3-HYDROXY-ISOCAPROATE + CO-A  (plastid)

2. 3-ISOPROPYLMALISOM-RXN:NIL, EC 4.2.1.33
   3-CARBOXY-3-HYDROXY-ISOCAPROATE => 2-isopropylmaleate + H2O  (plastid)

3. RXN-8991:NIL, EC 4.2.1.33
   H2O + 2-isopropylmaleate => 2-D-THREO-HYDROXY-3-CARBOXY-ISOCAPROATE  (plastid)

4. 3-ISOPROPYLMALDEHYDROG-RXN:3-isopropylmalate dehydrogenase, EC 1.1.1.85
   NAD + 2-D-THREO-HYDROXY-3-CARBOXY-ISOCAPROATE => (2S)-2-isopropyl-3-oxosuccinate + H+ + NADH  (plastid)

5. RXN-7800:NIL
   H+ + (2S)-2-isopropyl-3-oxosuccinate => CARBON-DIOXIDE + 2K-4CH3-PENTANOATE  (plastid)